SRR9220096.asm1 (Gibbons-Lab/2021_microbiome_course_data): ATP-driven transport
Organism: an organism or community that the file does not name
10 reactions and 14 genes.
The model file names no subsystems; reactions are grouped by the subsystem or pathway that their identifiers have in BiGG, VMH, KEGG or MetaCyc, so a group may be only a fragment of its pathway.

- L-Arginine [extracellular space] + ATP [cytosol] + H2O [cytosol] -> ADP [cytosol] + L-Arginine [cytosol] + H+ [cytosol] + Phosphate [cytosol]. L-arginine transport via ABC system (EC 3.6.3.21), encoded by k141_45_92 or k141_60_50 or k141_74_27 or k141_74_28 or (k141_45_92 and k141_74_28) or (k141_45_27 and k141_45_28 and k141_74_26).
- L-Asparagine [extracellular space] + ATP [cytosol] + H2O [cytosol] -> ADP [cytosol] + L-Asparagine [cytosol] + H+ [cytosol] + Phosphate [cytosol]. L-asparagine transport via ABC system, encoded by k141_45_92 or k141_60_50 or k141_74_27 or k141_74_28.
- ATP [cytosol] + Glycine [extracellular space] + H2O [cytosol] -> ADP [cytosol] + Glycine [cytosol] + H+ [cytosol] + Phosphate [cytosol]. Glycine transport via ABC system, encoded by k141_45_92 or k141_60_50 or k141_74_27 or k141_74_28.
- ATP [cytosol] + H2O [cytosol] + L-Lysine [extracellular space] -> ADP [cytosol] + H+ [cytosol] + L-Lysine [cytosol] + Phosphate [cytosol]. L-lysine transport via ABC system (EC 3.6.3.21), encoded by k141_45_92 or k141_60_50 or k141_74_27 or k141_74_28.
- ATP [cytosol] + H2O [cytosol] + Sodium [extracellular space] -> ADP [cytosol] + H+ [cytosol] + Sodium [cytosol] + Phosphate [cytosol]. NAabc, encoded by k141_54_51 or k141_65_2 or k141_72_119.
- ATP [cytosol] + H2O [cytosol] + L-Phenylalanine [extracellular space] -> ADP [cytosol] + H+ [cytosol] + L-Phenylalanine [cytosol] + Phosphate [cytosol]. PHEabc, encoded by k141_45_92 or k141_60_50 or k141_74_27 or k141_74_28.
- ATP [cytosol] + H2O [cytosol] + L-Serine [extracellular space] -> ADP [cytosol] + H+ [cytosol] + Phosphate [cytosol] + L-Serine [cytosol]. L-serine transport via ABC system, encoded by k141_45_92 or k141_60_50 or k141_74_27 or k141_74_28.
- ATP [cytosol] + H2O [cytosol] + L-Threonine [extracellular space] -> ADP [cytosol] + H+ [cytosol] + Phosphate [cytosol] + L-Threonine [cytosol]. L-threonine transport via ABC system, encoded by k141_45_92 or k141_60_50 or k141_74_27 or k141_74_28 or (k141_0_12 and k141_0_13 and k141_0_14 and k141_0_15).
- ATP [cytosol] + H2O [cytosol] + L-Tryptophan [extracellular space] -> ADP [cytosol] + H+ [cytosol] + Phosphate [cytosol] + L-Tryptophan [cytosol]. TRPabc, encoded by k141_45_92 or k141_60_50 or k141_74_27 or k141_74_28.
- ATP [cytosol] + H2O [cytosol] + L-Tyrosine [extracellular space] -> ADP [cytosol] + H+ [cytosol] + Phosphate [cytosol] + L-Tyrosine [cytosol]. TYRabc, encoded by k141_45_92 or k141_60_50 or k141_74_27 or k141_74_28.